EMBL GEMs Corynebacterium variabile DSM 44702: TCA cycle
Organism: Corynebacterium variabile DSM 44702
3 reactions and 5 genes.
The model file names no subsystems; reactions are grouped by the subsystem or pathway that their identifiers have in BiGG, VMH, KEGG or MetaCyc, so a group may be only a fragment of its pathway.

1. Pyruvate carboxylase (PC), EC 6.4.1.1
   ATP + Bicarbonate + Pyruvate => ADP + H+ + Oxaloacetate + Phosphate  (cytosol)
   Genes: WP_014009093.1 or dut

2. Pyruvate dehydrogenase (dihydrolipoamide dehydrogenase) reversible (PDHcr), EC 1.8.1.4
   Nicotinamide adenine dinucleotide + Dihydrolipoamide => H+ + Nicotinamide adenine dinucleotide - reduced + Lipoamide  (cytosol)
   Genes: WP_014009480.1 or WP_014011192.1 or WP_014011258.1

3. Oxoglutarate dehydrogenase (lipoamide) (AKGDa), EC 1.2.4.2
   2-Oxoglutarate + H+ + Lipoamide <=> CO2 + S Succinyldihydrolipoamide  (cytosol)

Genes: WP_014009093.1, dut, WP_014009480.1, WP_014011192.1, WP_014011258.1